Styrene degradation in Anaerobaculum mobile (strain ATCC BAA-54 / DSM 13181 / NGA)
Subsystem of Path2Models BMID000000142336, a genome-scale metabolic model of Anaerobaculum mobile (strain ATCC BAA-54 / DSM 13181 / NGA). It holds 2 reactions and 1 gene.
The model assigns no subsystems; reactions are grouped by the KEGG pathway of their KEGG reaction, so a group may be only a fragment of its pathway. Arrows are two-way because the pipeline did not curate directions.

- H(+) + H2O + 2-phenylacetamide ⇌ H(+) + NH4(+) + phenylacetate in the intracellular. 2-phenylacetamide amidohydrolase (EC 3.5.1.4), encoded by Anamo_1003.
- H2O + acrylamide ⇌ acrylate + NH4(+) in the intracellular. R05551 (EC 3.5.1.4, 3.5.1.49), encoded by Anamo_1003.